Penicillin and cephalosporin biosynthesis in Oligotropha carboxidovorans (strain ATCC 49405 / DSM 1227 / OM5)
Subsystem of Path2Models BMID000000140297, a genome-scale metabolic model of Oligotropha carboxidovorans (strain ATCC 49405 / DSM 1227 / OM5). It holds 1 reaction and 1 gene.
The model assigns no subsystems; reactions are grouped by the KEGG pathway of their KEGG reaction, so a group may be only a fragment of its pathway. Arrows are two-way because the pipeline did not curate directions.

reaction | equation | compartment | EC | gene rule | PMID
MNXR60099_i: Penicillin hydrolase | H2O + penicillin ⇌ penicilloic acid | intracellular | 3.5.2.6 | OCAR_6709 | -